One subsystem of AGORA2 Escherichia coli O104 H4 str H112180283, a genome-scale metabolic model of Escherichia coli O104 H4 str H112180283, version 2.01: 26 reactions and 34 genes.

1. 3-hydroxycinnamate hydroxylase, EC 1.14.13.-
   3-hydroxycinnamic acid + H+ + NADH + O2 -> 2,3-dihydroxicinnamic acid + H2O + NAD+  (cytosol)
   Genes: Escherichia_coli_O104_H4_str_H112180283__.RAST.CDS.5232 or Escherichia_coli_O104_H4_str_H112180283__.RAST.CDS.5219

2. 3-(3-hydroxy-phenyl)propionate hydroxylase, EC 1.14.13.-
   3-(3-hydroxy-phenyl)propionate + H+ + NADH + O2 -> 3-(2,3-Dihydroxyphenyl)propanoate + H2O + NAD+  (cytosol)
   Genes: Escherichia_coli_O104_H4_str_H112180283__.RAST.CDS.5232 or Escherichia_coli_O104_H4_str_H112180283__.RAST.CDS.5219

3. Cinnamate dioxygenase, EC 1.14.12.19, 1.14.12.-
   trans-Cinnamate + H+ + NADH + O2 -> cis-3-(3-carboxyethenyl)-3,5-cyclohexadiene-1,2-diol + NAD+  (cytosol)
   Genes: Escherichia_coli_O104_H4_str_H112180283__.RAST.CDS.2186 or Escherichia_coli_O104_H4_str_H112180283__.RAST.CDS.2187

4. 2,3-dihydroxycinnamate dehydrogenase, EC 1.3.1.87
   cis-3-(3-carboxyethenyl)-3,5-cyclohexadiene-1,2-diol + NAD+ -> 2,3-dihydroxicinnamic acid + H+ + NADH  (cytosol)
   Genes: Escherichia_coli_O104_H4_str_H112180283__.RAST.CDS.2189

5. 3-deoxy-D-arabino-heptulosonate 7-phosphate synthetase, EC 4.1.2.15
   D-Erythrose 4-phosphate + H2O + Phosphoenolpyruvate -> 2-Dehydro-3-deoxy-D-arabino-heptonate 7-phosphate + phosphate  (cytosol)
   Genes: (Escherichia_coli_O104_H4_str_H112180283__.RAST.CDS.3251 or Escherichia_coli_O104_H4_str_H112180283__.RAST.CDS.2078 or Escherichia_coli_O104_H4_str_H112180283__.RAST.CDS.3250 or Escherichia_coli_O104_H4_str_H112180283__.RAST.CDS.2077 or Escherichia_coli_O104_H4_str_H112180283__.RAST.CDS.4789) and unknown genes

6. 3-dehydroquinate synthase, EC 4.2.3.4
   2-Dehydro-3-deoxy-D-arabino-heptonate 7-phosphate -> 3-Dehydroquinate + phosphate  (cytosol)
   Genes: Escherichia_coli_O104_H4_str_H112180283__.RAST.CDS.1147

7. 3-dehydroquinate dehydratase, irreversible, EC 4.2.1.10
   3-Dehydroquinate -> 3-Dehydroshikimate + H2O  (cytosol)
   Genes: Escherichia_coli_O104_H4_str_H112180283__.RAST.CDS.3338

8. shikimate dehydrogenase, EC 1.1.1.25
   3-Dehydroshikimate + H+ + NADPH <-> NADP+ + Shikimate  (cytosol)
   Genes: Escherichia_coli_O104_H4_str_H112180283__.RAST.CDS.1191 or Escherichia_coli_O104_H4_str_H112180283__.RAST.CDS.3337

9. shikimate kinase, EC 2.7.1.71
   ATP + Shikimate -> ADP + H+ + Shikimate 5-phosphate  (cytosol)
   Genes: 1038927.7.564_1.peg

10. 3-phosphoshikimate 1-carboxyvinyltransferase, EC 2.5.1.19
   Phosphoenolpyruvate + Shikimate 5-phosphate <-> 5-O-(1-Carboxyvinyl)-3-phosphoshikimate + phosphate  (cytosol)
   Genes: 1038927.7.853_6.peg

11. chorismate synthase, EC 4.2.3.5
   5-O-(1-Carboxyvinyl)-3-phosphoshikimate -> chorismate + phosphate  (cytosol)
   Genes: 1038927.7.5215_9.peg

12. chorismate mutase, EC 5.4.99.5
   chorismate -> Prephenate  (cytosol)
   Genes: 1038927.7.4103_10_23.peg or 1038927.7.4104_10_13.peg or 1038927.7.4570_10.peg

13. L-arogenate:2-oxoglutarate aminotransferase, EC 2.6.1.57
   L-Arogenate + Oxaloacetate <-> L-aspartate + Prephenate  (cytosol)
   Genes: 1038927.7.1896_21.peg or 1038927.7.2244_21.peg or 1038927.7.2450_16.peg or 1038927.7.4311_20.peg or 1038927.7.5071_21.peg

14. prephenate dehydratase, EC 4.2.1.51
   H+ + Prephenate -> CO2 + H2O + keto-phenylpyruvate  (cytosol)
   Genes: 1038927.7.4104_10_13.peg

15. Phenylalanine Transaminase, EC 2.6.1.1, 2.6.1.42, 2.6.1.5, 2.6.1.57, 2.6.1.58, 2.6.1.9
   2-Oxoglutarate + L-phenylalanine <-> L-glutamate + keto-phenylpyruvate  (cytosol)
   Genes: 1038927.7.1896_21.peg or 1038927.7.2244_21.peg or 1038927.7.2450_16.peg or 1038927.7.4311_20.peg or 1038927.7.5071_21.peg

16. 2-hydroxy-6-ketonona-2,4-dienedioic acid hydrolase, EC 3.7.1.-
   H2O + 2-Hydroxy-6-oxonona-2,4-diene-1,9-dioate -> H+ + 2-Oxopent-4-enoate + Succinate  (cytosol)
   Genes: Escherichia_coli_O104_H4_str_H112180283__.RAST.CDS.5199 or Escherichia_coli_O104_H4_str_H112180283__.RAST.CDS.5221

17. 2-oxopent-4-enoate hydratase, EC 4.2.1.80
   H2O + 2-Oxopent-4-enoate -> 4-Hydroxy-2-oxopentanoate  (cytosol)
   Genes: Escherichia_coli_O104_H4_str_H112180283__.RAST.CDS.5200

18. 4-hydroxy-2-oxopentanoate aldolase, EC 4.1.3.39
   4-Hydroxy-2-oxopentanoate -> Acetaldehyde + Pyruvate  (cytosol)
   Genes: Escherichia_coli_O104_H4_str_H112180283__.RAST.CDS.5202 or Escherichia_coli_O104_H4_str_H112180283__.RAST.CDS.5203

19. 2-hydroxy-6-ketononotrienedioate hydrolase, EC 3.7.1.14
   H2O + 2-hydroxy-6-ketononatrienedioate -> Fumarate + H+ + 2-Oxopent-4-enoate  (cytosol)
   Genes: Escherichia_coli_O104_H4_str_H112180283__.RAST.CDS.5199 or Escherichia_coli_O104_H4_str_H112180283__.RAST.CDS.5221

20. Melilotate 3-monooxygenase, EC 1.14.13.4
   H+ + Melilotate + NADH + O2 -> 3-(2,3-Dihydroxyphenyl)propanoate + H2O + NAD+  (cytosol)
   Genes: Escherichia_coli_O104_H4_str_H112180283__.RAST.CDS.5232 or Escherichia_coli_O104_H4_str_H112180283__.RAST.CDS.5219

21. Phenylpropanoate Dioxygenase, EC 1.14.12.19
   H+ + NADH + O2 + Phenylpropanoate -> cis-3-(3-carboxyethyl)-3,5-cyclohexadiene-1,2-diol + NAD+  (cytosol)
   Genes: Escherichia_coli_O104_H4_str_H112180283__.RAST.CDS.2186 or Escherichia_coli_O104_H4_str_H112180283__.RAST.CDS.2187 or (Escherichia_coli_O104_H4_str_H112180283__.RAST.CDS.2190 and Escherichia_coli_O104_H4_str_H112180283__.RAST.CDS.2188)

22. 2,3-dihydroxyphenylpropionate dehydrogenase, EC 1.3.1.87
   cis-3-(3-carboxyethyl)-3,5-cyclohexadiene-1,2-diol + NAD+ -> 3-(2,3-Dihydroxyphenyl)propanoate + H+ + NADH  (cytosol)
   Genes: Escherichia_coli_O104_H4_str_H112180283__.RAST.CDS.2189

23. Phenylacetaldehyde:NAD+ Oxidoreductase Phenylalanine Metabolism Styrene Degradation, EC 1.2.1.5
   H2O + NAD+ + phenylacetaldehyde -> 2 H+ + NADH + phenylacetate  (cytosol)
   Genes: Escherichia_coli_O104_H4_str_H112180283__.RAST.CDS.3747

24. Phenylacetate Coenzyme A Ligase, EC 6.2.1.30
   ATP + CoA + phenylacetate -> AMP + phenylacetyl-CoA(4-) + Diphosphate  (cytosol)
   Genes: Escherichia_coli_O104_H4_str_H112180283__.RAST.CDS.3764

25. predicted multicomponent oxygenase/reductase subunit for phenylacetic acid degradation, EC 1.14.13.149
   H2O + O2 + phenylacetyl-CoA(4-) -> cis-dihydrodiol derivative of phenylacetyl-CoA  (cytosol)

26. Beta-ketoadipyl-CoA thiolase, EC 2.3.1.16
   CoA + cis-dihydrodiol derivative of phenylacetyl-CoA + H2O -> Acetyl-CoA + 3-hydroxyadipyl-CoA  (cytosol)

Subsystem: Phenylalanine metabolism